Phenylpropanoid biosynthesis in Escherichia coli KTE133
Subsystem of AGORA2 Escherichia coli KTE133, a genome-scale metabolic model of Escherichia coli KTE133, version 2.01. It holds 4 reactions and 2 genes.

reaction | equation | compartment | EC | gene rule | PMID
Coniferyl aldehyde:NADP oxidoreductase | Coniferaldehyde + H2O + NADP+ <-> Ferulate + 2 H+ + NADPH | cytosol | - | WIW_RS16485 or WP_001313766.1 | -
Coniferyl aldehyde:NAD oxidoreductase | Coniferaldehyde + H2O + NAD+ <-> Ferulate + 2 H+ + NADH | cytosol | - | WIW_RS16485 or WP_001313766.1 | -
sinapoyl aldehyde:NADP oxidoreductase | H2O + NADP+ + Sinapaldehyde <-> 2 H+ + NADPH + Sinapate | cytosol | - | WIW_RS16485 or WP_001313766.1 | -
sinapoyl aldehyde:NAD oxidoreductase | H2O + NAD+ + Sinapaldehyde <-> 2 H+ + NADH + Sinapate | cytosol | - | WP_001313766.1 or WIW_RS16485 | -